Sulfur metabolism in Lysinibacillus sphaericus LMG 22257
Subsystem of EMBL GEMs Lysinibacillus sphaericus LMG 22257, a genome-scale metabolic model of Lysinibacillus sphaericus LMG 22257. It holds 3 reactions and 1 gene.
The model file names no subsystems; reactions are grouped by the subsystem or pathway that their identifiers have in BiGG, VMH, KEGG or MetaCyc, so a group may be only a fragment of its pathway.

- Reduced FMN + O2 + Taurine => Aminoacetaldehyde + FMN + H+ + H2O + Sulfite in the cytosol. FMNH2 dependent monooxygenase, no gene assigned.
- Aminoacetaldehyde + H2O + NAD+ => Glycine + 2 H+ + NADH in the cytosol. Aminoacetaldehyde oxidation, encoded by WP_075526586.1.
- H2O + 3'-Phosphoadenylyl sulfate => 2 H+ + Adenosine 3',5'-bisphosphate + Sulfate in the cytosol. PAPSSH (EC 3.6.2.2), no gene assigned.